Lactobacillus helveticus CIRM-BIA 104 (Tjmoutinho/Lactobacillus): Sphingolipid metabolism
Organism: Lactobacillus helveticus
4 reactions and 3 genes.
The model file names no subsystems; reactions are grouped by the subsystem or pathway that their identifiers have in BiGG, VMH, KEGG or MetaCyc, so a group may be only a fragment of its pathway.

- H2O + LacCer <=> Galactose + Glucocerebroside in the cytosol. beta-D-Galactosyl-1,4-beta-D-glucosylceramide galactohydrolase (EC 3.2.1.23), encoded by 1226333_._3_._peg_._1118.
- H2O + LacCer <=> beta D-Galactose + Glucocerebroside in the cytosol. beta-D-Galactosyl-1,4-beta-D-glucosylceramide galactohydrolase (EC 3.2.1.23), encoded by 1226333_._3_._peg_._1118.
- H2O + Sphingomyelin <=> H+ + Ceramide + Phosphocholine in the cytosol. Sphingomyelin cholinephosphohydrolase (EC 3.1.4.12), encoded by 1226333_._3_._peg_._524.
- Neu5Ac + Cerebroside <=> H2O + GM4 in the cytosol. Acylneuraminyl hydrolase (EC 3.2.1.18), encoded by 1226333_._3_._peg_._1966.

Genes: 1226333_._3_._peg_._1118, 1226333_._3_._peg_._524, 1226333_._3_._peg_._1966